One subsystem of AGORA2 Bacteroides caccae CL03T12C61, a genome-scale metabolic model of Bacteroides caccae CL03T12C61, version 2.01: 19 reactions and 5 genes.

- alpha-Amino acid + H2O + NAD+ <-> 2-Oxocarboxylate + NADH + Ammonium in the cytosol. alpha-amino acid:NAD+ oxidoreductase (deaminating), encoded by INE72_RS21955 [WP_005679550.1].
- L-alanyl-L-aspartate + H2O <-> L-alanine + L-aspartate in the cytosol. Hydrolysis of L-alanyl-L-aspartate (EC 3.4.11.23), encoded by (HMPREF1061_RS14415 or HMPREF1061_RS08155) or (HMPREF1061_RS09100 or HMPREF1061_RS20920).
- L-alanyl-L-glutamine + H2O <-> L-alanine + L-glutamine in the cytosol. Hydrolysis of L-alanyl-L-glutamine (EC 3.4.11.23), encoded by (HMPREF1061_RS14415 or HMPREF1061_RS08155) or (HMPREF1061_RS20920 or HMPREF1061_RS09100).
- L-alanyl-L-glutamate + H2O <-> L-alanine + L-glutamate in the cytosol. Hydrolysis of L-alanyl-L-glutamate (EC 3.4.11.23), encoded by (HMPREF1061_RS08155 or HMPREF1061_RS14415) or (HMPREF1061_RS09100 or HMPREF1061_RS20920).
- L-alanylglycine + H2O <-> L-alanine + Glycine in the cytosol. Hydrolysis of L-alanylglycine (EC 3.4.11.23), encoded by (HMPREF1061_RS14415 or HMPREF1061_RS08155) or (HMPREF1061_RS09100 or HMPREF1061_RS20920).
- L-alanyl-L-histidine + H2O <-> L-alanine + L-histidine in the cytosol. Hydrolysis of L-alanyl-L-histidine (EC 3.4.11.23), encoded by (HMPREF1061_RS14415 or HMPREF1061_RS08155) or (HMPREF1061_RS20920 or HMPREF1061_RS09100).
- L-alanyl-L-leucine + H2O <-> L-alanine + L-leucine in the cytosol. Hydrolysis of L-alanyl-L-leucine (EC 3.4.11.23), encoded by (HMPREF1061_RS14415 or HMPREF1061_RS08155) or (HMPREF1061_RS09100 or HMPREF1061_RS20920).
- L-alanyl-L-threonine + H2O <-> L-alanine + L-threonine in the cytosol. Hydrolysis of L-alanyl-L-threonine (EC 3.4.11.23), encoded by (HMPREF1061_RS14415 or HMPREF1061_RS08155) or (HMPREF1061_RS20920 or HMPREF1061_RS09100).
- H2O + L-methionyl-L-alanine <-> L-alanine + L-methionine in the cytosol. Hydrolysis of L-methionyl-L-alanine (EC 3.4.11.23), encoded by (HMPREF1061_RS08155 or HMPREF1061_RS14415) or (HMPREF1061_RS20920 or HMPREF1061_RS09100).
- Glycyl-L-methionine + H2O <-> Glycine + L-methionine in the cytosol. Hydrolysis of Glycyl-L-methionine (EC 3.4.11.23), encoded by (HMPREF1061_RS14415 or HMPREF1061_RS08155) or (HMPREF1061_RS20920 or HMPREF1061_RS09100).
- Glycyl-L-asparagine + H2O <-> L-asparagine + Glycine in the cytosol. Hydrolysis of Glycyl-L-asparagine (EC 3.4.11.23), encoded by (HMPREF1061_RS08155 or HMPREF1061_RS14415) or (HMPREF1061_RS20920 or HMPREF1061_RS09100).
- Glycyl-L-aspartate + H2O <-> L-aspartate + Glycine in the cytosol. Hydrolysis of Glycyl-L-aspartate (EC 3.4.11.23), encoded by (HMPREF1061_RS14415 or HMPREF1061_RS08155) or (HMPREF1061_RS20920 or HMPREF1061_RS09100).
- Glycyl-L-glutamine + H2O <-> L-glutamine + Glycine in the cytosol. Hydrolysis of Glycyl-L-glutamine (EC 3.4.11.23), encoded by (HMPREF1061_RS08155 or HMPREF1061_RS14415) or (HMPREF1061_RS20920 or HMPREF1061_RS09100).
- Glycyl-L-glutamate + H2O <-> L-glutamate + Glycine in the cytosol. Hydrolysis of Glycyl-L-glutamate (EC 3.4.11.23), encoded by (HMPREF1061_RS08155 or HMPREF1061_RS14415) or (HMPREF1061_RS20920 or HMPREF1061_RS09100).
- Glycylleucine + H2O <-> Glycine + L-leucine in the cytosol. Hydrolysis of Glycylleucine (EC 3.4.11.2), encoded by (HMPREF1061_RS14415 or HMPREF1061_RS08155) or (HMPREF1061_RS20920 or HMPREF1061_RS09100).
- Glycylphenylalanine + H2O <-> Glycine + L-phenylalanine in the cytosol. Hydrolysis of Glycylphenylalanine (EC 3.4.11.2), encoded by (HMPREF1061_RS14415 or HMPREF1061_RS08155) or (HMPREF1061_RS09100 or HMPREF1061_RS20920).
- Glycylproline + H2O <-> Glycine + L-proline in the cytosol. Hydrolysis of Prolylglycine (EC 3.4.13.18), encoded by (HMPREF1061_RS14415 or HMPREF1061_RS08155) or (HMPREF1061_RS09100 or HMPREF1061_RS20920).
- Glycyl-L-tyrosine + H2O <-> Glycine + L-tyrosine in the cytosol. Hydrolysis of Glycyl-L-tyrosine (EC 3.4.11.23), encoded by (HMPREF1061_RS14415 or HMPREF1061_RS08155) or (HMPREF1061_RS20920 or HMPREF1061_RS09100).
- Gly-Cys + H2O -> L-cysteine + Glycine in the cytosol. Gly-Cys aminopeptidase, encoded by (HMPREF1061_RS14415 or HMPREF1061_RS08155) or (HMPREF1061_RS20920 or HMPREF1061_RS09100).

Genes: INE72_RS21955, HMPREF1061_RS14415, HMPREF1061_RS08155, HMPREF1061_RS09100, HMPREF1061_RS20920

Subsystem: Peptide metabolism